# Cardiolipin Biosynthesis CL(18:4(6Z,9Z,12Z,15Z)/18:2(9Z,12Z)/16:0/18:2(9Z,12Z)) (SMP0660429)

Organism: Rattus norvegicus
Category: Metabolite Pathway / Metabolic
Propagated by homology from SMP0219845

## Summary
Cardiolipin (CL) is an important component of the inner mitochondrial membrane where it constitutes about 20% of the total lipid composition. It is essential for the optimal function of numerous enzymes that are involved in mitochondrial energy metabolism (Wikipedia). Cardiolipin biosynthesis occurs mainly in the mitochondria, but there also exists an alternative synthesis route for CDP-diacylglycerol that takes place in the endoplasmic reticulum. This second route may supplement this pathway. All membrane-localized enzymes are coloured dark green in the image. First, dihydroxyacetone phosphate (or glycerone phosphate) from glycolysis is used by the cytosolic enzyme glycerol-3-phosphate dehydrogenase [NAD(+)] to synthesize sn-glycerol 3-phosphate. Second, the mitochondrial outer membrane enzyme glycerol-3-phosphate acyltransferase esterifies an acyl-group to the sn-1 position of sn-glycerol 3-phosphate to form 1-acyl-sn-glycerol 3-phosphate (lysophosphatidic acid or LPA). Third, the enzyme 1-acyl-sn-glycerol-3-phosphate acyltransferase converts LPA into phosphatidic acid (PA or 1,2-diacyl-sn-glycerol 3-phosphate) by esterifying an acyl-group to the sn-2 position of the glycerol backbone. PA is then transferred to the inner mitochondrial membrane to continue cardiolipin synthesis. Fourth, magnesium-dependent phosphatidate cytidylyltransferase catalyzes the conversion of PA into CDP-diacylglycerol. Fifth, CDP-diacylglycerol--glycerol-3-phosphate 3-phosphatidyltransferase synthesizes phosphatidylglycerophosphate (PGP). Sixth, phosphatidylglycerophosphatase and protein-tyrosine phosphatase dephosphorylates PGP to form phosphatidylglycerol (PG). Last, cardiolipin synthase catalyzes the synthesis of cardiolipin by transferring a phosphatidyl group from a second CDP-diacylglycerol to PG. It requires a divalent metal cation cofactor.

## References
PMID 15057822, PMID 22673903, PMID 15489334, PMID 15632090